One subsystem of SRR9222236.asm1 (Gibbons-Lab/2021_microbiome_course_data), a genome-scale metabolic model of an organism or community that the file does not name: 14 reactions and 8 genes.
The model file names no subsystems; reactions are grouped by the subsystem or pathway that their identifiers have in BiGG, VMH, KEGG or MetaCyc, so a group may be only a fragment of its pathway.

1. Allantoinase, EC 3.5.2.5
   Allantoin + H2O → Allantoate + H+  (cytosol)
   Genes: k79_42_26

2. L-glutamate ferredoxin oxidoreductase, EC 1.4.7.1
   2-Oxoglutarate + 2 Reduced ferredoxin + L-Glutamine + 2 H+ → 2 Oxidized ferredoxin + 2 L-Glutamate  (cytosol)
   Genes: k79_40_13

3. Carboxylic acid dissociation
   CO2 + H2O ⇌ Carbonic acid  (cytosol)
   Genes: k79_100_54

4. NADH:flavorubredoxin oxidoreductase, EC 1.7.1.14
   H+ + Nicotinamide adenine dinucleotide - reduced + 2 Nitric oxide → H2O + Nitrous oxide + Nicotinamide adenine dinucleotide  (cytosol)
   Genes: k79_42_16 or k79_95_1

5. Nitrous oxide reductase (nadh), EC 1.7.99.6
   H+ + Nitrous oxide + Nicotinamide adenine dinucleotide - reduced → H2O + Nitrogen + Nicotinamide adenine dinucleotide  (cytosol)
   Genes: k79_133_33

6. Nitric oxide dioxygenase, EC 1.14.12.17
   Nicotinamide adenine dinucleotide - reduced + 2 Nitric oxide + 2 O2 → H+ + Nicotinamide adenine dinucleotide + 2 Nitrate  (cytosol)
   Genes: k79_105_19

7. Ferredoxin-nitrate reductase, EC 1.7.7.2
   2 Reduced ferredoxin + 2 H+ + Nitrate → 2 Oxidized ferredoxin + H2O + Nitrite  (cytosol)
   Genes: k79_16_23

8. Nitrite Reductase (NADPH), EC 1.7.1.4
   5 H+ + 3 Nicotinamide adenine dinucleotide phosphate - reduced + Nitrite → 2 H2O + 3 Nicotinamide adenine dinucleotide phosphate + Ammonium  (cytosol)
   Genes: k79_42_16

9. Nitrite reductase (NADH)
   4 H+ + 3 Nicotinamide adenine dinucleotide - reduced + Nitrite → H2O + 3 Nicotinamide adenine dinucleotide + Ammonium hydroxide  (cytosol)
   Genes: k79_42_16

10. Nitrite reductase (NADPH), EC 1.7.1.4
   4 H+ + 3 Nicotinamide adenine dinucleotide phosphate - reduced + Nitrite → H2O + 3 Nicotinamide adenine dinucleotide phosphate + Ammonium hydroxide  (cytosol)
   Genes: k79_42_16

11. Nitrate reductase (NADH), EC 1.7.1.1, 1.7.1.2
   H+ + Nicotinamide adenine dinucleotide - reduced + Nitrate → H2O + Nicotinamide adenine dinucleotide + Nitrite  (cytosol)
   Genes: k79_16_23

12. Nitric oxide dioxygenase, EC 1.14.12.17
   Nicotinamide adenine dinucleotide phosphate - reduced + 2 Nitric oxide + 2 O2 → H+ + Nicotinamide adenine dinucleotide phosphate + 2 Nitrate  (cytosol)
   Genes: k79_105_19

13. Nitrite Reductase (Ubiquinole-8, periplasm)
   2 H+ [periplasm] + Nitrite [periplasm] + 3 Ubiquinol-8 [cytosol] → 2 H2O [periplasm] + Ammonium [periplasm] + 3 Ubiquinone-8 [cytosol]

14. Ureidoglycolate hydrolase, EC 3.5.1.116, 3.5.3.19
   H2O + 2 H+ + (-)-Ureidoglycolate → CO2 + Glyoxylate + 2 Ammonium  (cytosol)

Genes: k79_42_26, k79_40_13, k79_100_54, k79_133_33, k79_16_23, k79_42_16, k79_95_1, k79_105_19

Subsystem: Nitrogen metabolism